One subsystem of C_symbiosum (DriesClose/Validation-PaRMMoSaHN), a genome-scale metabolic model of an organism or community that the file does not name: 3 reactions and 7 genes.

1. L-serine ammonia-lyase, EC 4.3.1.17, 4.2.1.13
   L-Serine => Pyruvate + NH3  (cytosol)
   Genes: NOEMGP_02440 and NOEMGP_02445

2. alanine racemase, EC 5.1.1.10, 5.1.1.1
   L-Alanine <=> D-Alanine  (cytosol)
   Genes: NOEMGP_00260 or NOEMGP_04475 or NOEMGP_05140 or NOEMGP_10555

3. L-threonine ammonia-lyase (2-oxobutanoate-forming), EC 4.3.1.19, 4.2.1.16
   L-Threonine => NH3 + 2-Oxobutyrate  (cytosol)
   Genes: NOEMGP_01650

Subsystem: PWY-8443